Sphingolipid metabolism in Mus musculus (part 2 of 2)
Subsystem of Mus musculus (SchroederLabWSU/ecMMU1868-TPS), a genome-scale metabolic model of Mus musculus. It holds 237 reactions and 123 genes.

- H2O + 0.0250251 prot_Q61469 + (2S,3R)-2-Azaniumyl-3-Hydroxyoctadecyl Phosphate -> Orthophosphate + Sphinganine in the cytoplasm. Sphinganine 1-phosphate phosphatase (EC 3.1.3.-, 3.1.3.4), encoded by Plpp1.
- R Total Coenzyme A + 0.912804 prot_standard + Sphinganine -> CoA + Dihydroceramide + H+ in the cytoplasm. Dihydrosphingosine N-acyltransferase, no gene assigned.
- ATP + 281.455 prot_A0A1B0GS43 + Sphinganine -> ADP + H+ + (2S,3R)-2-Azaniumyl-3-Hydroxyoctadecyl Phosphate in the cytoplasm. Sphingolipid long chain base kinase  sphinganine (EC 2.7.1.91), encoded by Sphk2.
- H2O + 20.3466 prot_Q3U4P6 + (2S,3R)-2-Azaniumyl-3-Hydroxyoctadecyl Phosphate -> Orthophosphate + Sphinganine in the cytoplasm. Sphinganine 1-phosphate phosphatase (EC 3.1.3.-, 3.1.3.4), encoded by Sgpp1.
- ATP + 88399.7 prot_O88885 + Sphinganine -> ADP + H+ + (2S,3R)-2-Azaniumyl-3-Hydroxyoctadecyl Phosphate in the cytoplasm. Sphingolipid long chain base kinase  sphinganine (EC 2.7.1.91), encoded by Sphk1.
- H2O + 0.0140882 prot_A0A1W2P7I9 + (2S,3R)-2-Azaniumyl-3-Hydroxyoctadecyl Phosphate -> Orthophosphate + Sphinganine in the cytoplasm. Sphinganine 1-phosphate phosphatase (EC 3.1.3.-, 3.1.3.4), encoded by Plpp2.
- H2O + 0.0276334 prot_Q99JY8 + (2S,3R)-2-Azaniumyl-3-Hydroxyoctadecyl Phosphate -> Orthophosphate + Sphinganine in the cytoplasm. Sphinganine 1-phosphate phosphatase (EC 3.1.3.-, 3.1.3.4), encoded by Plpp3.
- H2O + 6.60015 prot_Q810K3 + (2S,3R)-2-Azaniumyl-3-Hydroxyoctadecyl Phosphate -> Orthophosphate + Sphinganine in the cytoplasm. Sphinganine 1-phosphate phosphatase (EC 3.1.3.-, 3.1.3.4), encoded by Sgpp2.
- N-Acylsphingosine + 259.701 prot_O88693 + Uridine-5'-Diphosphate-Glucose -> D-Glucosyl-N-Acylsphingosine + H+ + Uridine Diphosphate in the cytoplasm. Ceramide Glucosyltransferase, encoded by Ugcg.
- D-Glucosyl-N-Acylsphingosine + H2O + 0.343516 prot_A0A0G2JDK2 -> N-Acylsphingosine + D-Glucose in the cytoplasm. Glucosylceramidase, encoded by Gba1.
- Ceramide 1-Phosphate + H2O + 0.0276334 prot_Q99JY8 -> N-Acylsphingosine + Orthophosphate in the cytoplasm. Phosphatidate Phosphatase, encoded by Plpp3.
- Ceramide 1-Phosphate + H2O + 0.401493 prot_A0A0U1RP67 -> N-Acylsphingosine + Orthophosphate in the cytoplasm. Phosphatidate Phosphatase, encoded by Plpp4.
- Ceramide 1-Phosphate + H2O + 1.08272 prot_D6RH34 -> N-Acylsphingosine + Orthophosphate in the cytoplasm. Phosphatidate Phosphatase, encoded by Lpin2.
- Ceramide 1-Phosphate + H2O + 5.2637 prot_A0A087WQF0 -> N-Acylsphingosine + Orthophosphate in the cytoplasm. Phosphatidate Phosphatase, encoded by Plppr2.
- Ceramide 1-Phosphate + H2O + 3.64298 prot_A0A0G2JGY9 -> N-Acylsphingosine + Orthophosphate in the cytoplasm. Phosphatidate Phosphatase, encoded by Plppr4.
- Ceramide 1-Phosphate + H2O + 0.589334 prot_E9PVZ4 -> N-Acylsphingosine + Orthophosphate in the cytoplasm. Phosphatidate Phosphatase, encoded by Plppr3.
- Ceramide 1-Phosphate + H2O + 0.0740082 prot_Q99PI4 -> N-Acylsphingosine + Orthophosphate in the cytoplasm. Phosphatidate Phosphatase, encoded by Lpin3.
- Ceramide 1-Phosphate + H2O + 20.2303 prot_A0A1Y7VJ01 -> N-Acylsphingosine + Orthophosphate in the cytoplasm. Phosphatidate Phosphatase, encoded by Lpin1.
- Ceramide 1-Phosphate + H2O + 0.0140882 prot_A0A1W2P7I9 -> N-Acylsphingosine + Orthophosphate in the cytoplasm. Phosphatidate Phosphatase, encoded by Plpp2.
- Ceramide 1-Phosphate + H2O + 0.0203638 prot_A0A1B0GQW4 -> N-Acylsphingosine + Orthophosphate in the cytoplasm. Phosphatidate Phosphatase, encoded by Plpp5.
- H2O + 0.00408347 prot_D6RGM4 + Sphingomyelin -> Choline Phosphate + N-Acylsphingosine + H+ in the cytoplasm. Sphingomyelin Phosphodiesterase, encoded by Smpd2.
- H2O + 0.0342329 prot_A0A338P695 + Sphingomyelin -> Choline Phosphate + N-Acylsphingosine + H+ in the cytoplasm. Sphingomyelin Phosphodiesterase, encoded by Smpd4.
- H2O + 0.0198408 prot_Q04519 + Sphingomyelin -> Choline Phosphate + N-Acylsphingosine + H+ in the cytoplasm. Sphingomyelin Phosphodiesterase, encoded by Smpd1.
- H2O + 0.0349757 prot_A0A6I8MWV7 + Sphingomyelin -> Choline Phosphate + N-Acylsphingosine + H+ in the cytoplasm. Sphingomyelin Phosphodiesterase, encoded by Enpp7.
- Beta-GalNac-Globoside [lysosome] + H+ [lysosome] + 0.912804 prot_standard [cytoplasm] + Uridine Diphosphate [lysosome] -> Globoside [lysosome] + Uridine-5'-Diphosphate-N-Acetyl-D-Galactosamine [lysosome]. N-acetylgalactosaminidase, beta-, no gene assigned.
- Alpha-GalNac-Globoside [lysosome] + H+ [lysosome] + 0.804959 prot_Q9QWR8 [cytoplasm] + Uridine Diphosphate [lysosome] -> Globoside [lysosome] + Uridine-5'-Diphosphate-N-Acetyl-D-Galactosamine [lysosome]. N-acetylgalactosaminidase, alpha-, encoded by Naga.
- N-Acetylneuraminosyl-D-Galactosyl-N-Acetyl-D-Galactosaminyl-(N-Acetylneuraminosyl)-D-Galactosyl-D-Glucosylceramide Dianion + H2O + 0.312201 prot_E9Q0P5 -> N-Acetylneuraminate + Ganglioside Gm1 in the cytoplasm. Sialidase, Cytosol (Neu2), encoded by Neu2.
- Ganglioside Gm1 + H2O + 0.884347 prot_E9Q0P5 -> N-Acetylneuraminate + Gibberellin A1 in the cytoplasm. Sialidase, Cytosol (Neu2), encoded by Neu2.
- Gt1B + H2O + 0.662189 prot_E9Q0P5 -> N-Acetylneuraminate + Gd1B in the cytoplasm. Sialidase, Cytosol (Neu2), encoded by Neu2.
- Gd1B + H2O + 0.312201 prot_E9Q0P5 -> N-Acetylneuraminate + Ganglioside Gm1 in the cytoplasm. Sialidase, Cytosol (Neu2), encoded by Neu2.
- N-Acetyl-Beta-D-Galactosaminyl-(1->4)-[Alpha-N-Acetylneuraminosyl-(2->3)]-Beta-D-Galactosyl-Beta-D-Glucosyl-(1<->1)-Ceramide Anion + H2O + 0.312201 prot_E9Q0P5 -> N-Acetylneuraminate + Gibberellin A2 in the cytoplasm. Sialidase, Cytosol (Neu2), encoded by Neu2.
- Gd1C [extracellular] + H2O [extracellular] + 0.912804 prot_standard [cytoplasm] -> N-Acetylneuraminate [extracellular] + Gm1B [extracellular]. Sialidase, Plasma Membrane (Neu3), no gene assigned.
- Gm1B [extracellular] + H2O [extracellular] + 1.14304 prot_A0ABA7IXD8 [cytoplasm] -> N-Acetylneuraminate [extracellular] + Gibberellin A1 [extracellular]. Sialidase, Plasma Membrane (Neu3), encoded by Neu3.
- N-Acetylneuraminosyl-D-Galactosyl-N-Acetyl-D-Galactosaminyl-(N-Acetylneuraminosyl)-D-Galactosyl-D-Glucosylceramide Dianion [extracellular] + H2O [extracellular] + 1.14304 prot_A0ABA7IXD8 [cytoplasm] -> N-Acetylneuraminate [extracellular] + Ganglioside Gm1 [extracellular]. Sialidase, Plasma Membrane (Neu3), encoded by Neu3.
- Gq1B [extracellular] + H2O [extracellular] + 5.87416 prot_A0ABA7IXD8 [cytoplasm] -> N-Acetylneuraminate [extracellular] + Gt1B [extracellular]. Sialidase, Plasma Membrane (Neu3), encoded by Neu3.
- Gt1B [extracellular] + H2O [extracellular] + 5.91083 prot_A0ABA7IXD8 [cytoplasm] -> N-Acetylneuraminate [extracellular] + Gd1B [extracellular]. Sialidase, Plasma Membrane (Neu3), encoded by Neu3.
- Gd1B [extracellular] + H2O [extracellular] + 1.14304 prot_A0ABA7IXD8 [cytoplasm] -> N-Acetylneuraminate [extracellular] + Ganglioside Gm1 [extracellular]. Sialidase, Plasma Membrane (Neu3), encoded by Neu3.
- GalNac-Beta1->4(Neuac-Alpha2->8Neuac2->3)Gal-Beta1->4Glc-Beta1->1'Cer [extracellular] + H2O [extracellular] + 1.14304 prot_A0ABA7IXD8 [cytoplasm] -> N-Acetylneuraminate [extracellular] + N-Acetyl-Beta-D-Galactosaminyl-(1->4)-[Alpha-N-Acetylneuraminosyl-(2->3)]-Beta-D-Galactosyl-Beta-D-Glucosyl-(1<->1)-Ceramide Anion [extracellular]. Sialidase, Plasma Membrane (Neu3), encoded by Neu3.
- N-Acetyl-Beta-D-Galactosaminyl-(1->4)-[Alpha-N-Acetylneuraminosyl-(2->3)]-Beta-D-Galactosyl-Beta-D-Glucosyl-(1<->1)-Ceramide Anion [extracellular] + H2O [extracellular] + 6.32164 prot_Q3THQ0 [cytoplasm] + 6.38221 prot_Q3TXR9 [cytoplasm] + 2.1746 prot_Q5F1Z8 [cytoplasm] -> N-Acetyl-D-Galactosamine [extracellular] + Alpha-N-Acetylneuraminosyl-(2->3)-Beta-D-Galactosyl-(1->4)-Beta-D-Glucosylceramide [extracellular]. Hexosaminidase A, Plasma Membrane, encoded by Hexa and Hexb and Gm2a.
- Alpha-N-Acetylneuraminosyl-(2->3)-Beta-D-Galactosyl-(1->4)-Beta-D-Glucosylceramide [extracellular] + H2O [extracellular] + 1.14304 prot_A0ABA7IXD8 [cytoplasm] -> N-Acetylneuraminate [extracellular] + Galactosyl Glucosyl Ceramide [extracellular]. Sialidase, Plasma Membrane (Neu3), encoded by Neu3.
- Galactosyl Glucosyl Ceramide [extracellular] + H2O [extracellular] + 2031.14 prot_Q3TAW7 [cytoplasm] -> D-Galactose [extracellular] + D-Glucosyl-N-Acylsphingosine [extracellular]. Beta-Galactosidase, Plasma Membrane, encoded by Glb1.
- D-Glucosyl-N-Acylsphingosine [extracellular] + H2O [extracellular] + 0.767555 prot_B1AWI3 [cytoplasm] -> N-Acylsphingosine [extracellular] + D-Glucose [extracellular]. Beta-Glucosidase, Plasma Membrane (Gba2), encoded by Gba2.
- Cytidine-5'-Monophosphate-N-Acetyl-Beta-Neuraminate [extracellular] + Alpha-N-Acetylneuraminosyl-(2->3)-Beta-D-Galactosyl-(1->4)-Beta-D-Glucosylceramide [extracellular] + 0.904392 prot_A0A087WRA0 [cytoplasm] -> Cytidine 5'-Monophosphate [extracellular] + Gd3 [extracellular] + H+ [extracellular]. Alpha-N-Acetylneuraminate Alpha-2, 8-Sialyltransferase, encoded by St8sia4.
- Gd3 [extracellular] + H2O [extracellular] + 1.14304 prot_A0ABA7IXD8 [cytoplasm] -> N-Acetylneuraminate [extracellular] + Alpha-N-Acetylneuraminosyl-(2->3)-Beta-D-Galactosyl-(1->4)-Beta-D-Glucosylceramide [extracellular]. Sialidase, Plasma Membrane (Neu3), encoded by Neu3.
- N-Acetylneuraminosyl-D-Galactosyl-N-Acetyl-D-Galactosaminyl-(N-Acetylneuraminosyl)-D-Galactosyl-D-Glucosylceramide Dianion [nucleus] + H2O [nucleus] + 0.461147 prot_A0ABA7IXD8 [cytoplasm] -> N-Acetylneuraminate [nucleus] + Ganglioside Gm1 [nucleus]. Sialidase, Nucleus (Neu3 Or Neu1), encoded by Neu3.
- N-Acetylneuraminosyl-D-Galactosyl-N-Acetyl-D-Galactosaminyl-(N-Acetylneuraminosyl)-D-Galactosyl-D-Glucosylceramide Dianion [nucleus] + H2O [nucleus] + 0.538539 prot_O35657 [cytoplasm] -> N-Acetylneuraminate [nucleus] + Ganglioside Gm1 [nucleus]. Sialidase, Nucleus (Neu3 Or Neu1), encoded by Neu1.
- H2O [endoplasmic_reticulum] + 20.3466 prot_Q3U4P6 [cytoplasm] + (2S,3R)-2-Azaniumyl-3-Hydroxyoctadecyl Phosphate [endoplasmic_reticulum] -> Orthophosphate [endoplasmic_reticulum] + Sphinganine [endoplasmic_reticulum]. Sphingoid base phosphate phosphatase  sphinganine 1 phosphatase   endoplasmic reticulum (EC 3.1.3.-, 3.1.3.4), encoded by Sgpp1.
- H2O [endoplasmic_reticulum] + 19.4035 prot_Q3U4P6 [cytoplasm] + Sphingosine 1-Phosphate [endoplasmic_reticulum] -> Orthophosphate [endoplasmic_reticulum] + Sphingosine [endoplasmic_reticulum]. Sphingoid base-phosphate phosphatase (sphinganine 1-phosphatase), endoplasmic reticulum (EC 3.1.3.4), encoded by Sgpp1.
- H+ + Palmitoyl Coenzyme A (N-C16:0 Coenzyme A) + 9.47601 prot_O35704 + 5.38799 prot_Q3UZQ0 + 11.4513 prot_Q8BG54 + L-Serine -> (2S)-1-Hydroxy-3-Oxooctadecan-2-Aminium + CO2 + CoA in the cytoplasm. Serine C palmitoyltransferase (EC 2.3.1.50), encoded by Sptlc1 and Sptlc2 and Sptlc3.
- (2S)-1-Hydroxy-3-Oxooctadecan-2-Aminium + H+ + NADPH + 8.87773 prot_Q3TDR0 -> NADP+ + Sphinganine in the cytoplasm. 3 Dehydrosphinganine reductase (EC 1.1.1.102), encoded by Kdsr.
- H2O [endoplasmic_reticulum] + 0.0337059 prot_D3YY13 [cytoplasm] + Sphingosine 1-Phosphate [endoplasmic_reticulum] -> Ethanolamine Phosphate [endoplasmic_reticulum] + H+ [endoplasmic_reticulum] + Hexadecanoate (N-C16:0) [endoplasmic_reticulum]. Sphingosine-1-phosphate lyase, encoded by Sgpl1.
- H2O [Golgi] + 0.0113063 prot_Q3US57 [cytoplasm] + Sphingomyelin [Golgi] -> Choline Phosphate [Golgi] + N-Acylsphingosine [Golgi] + H+ [Golgi]. Sphingomyelin phosphodiesterase 3, neutral membrane (neutral sphingomyelinase II), encoded by Smpd3.
- H2O [Golgi] + 0.0349757 prot_A0A6I8MWV7 [cytoplasm] + Sphingomyelin [Golgi] -> Choline Phosphate [Golgi] + N-Acylsphingosine [Golgi] + H+ [Golgi]. Sphingomyelin phosphodiesterase 3, neutral membrane (neutral sphingomyelinase II), encoded by Enpp7.
- H2O [Golgi] + 0.059009 prot_A0A338P695 [cytoplasm] + Sphingomyelin [Golgi] -> Choline Phosphate [Golgi] + N-Acylsphingosine [Golgi] + H+ [Golgi]. Sphingomyelin phosphodiesterase 3, neutral membrane (neutral sphingomyelinase II), encoded by Smpd4.
- H2O [lysosome] + 0.00461951 prot_Q3US57 [cytoplasm] + Sphingomyelin [lysosome] -> Choline Phosphate [lysosome] + N-Acylsphingosine [lysosome] + H+ [lysosome]. Sphingomyelin phosphodiesterase 3, neutral membrane (neutral sphingomyelinase II), encoded by Smpd3.
- H2O [lysosome] + 0.0198408 prot_Q04519 [cytoplasm] + Sphingomyelin [lysosome] -> Choline Phosphate [lysosome] + N-Acylsphingosine [lysosome] + H+ [lysosome]. Sphingomyelin phosphodiesterase 3, neutral membrane (neutral sphingomyelinase II), encoded by Smpd1.
- H2O + 0.034593 prot_D6RGM4 + Sphingosylphosphorylcholine -> Choline Phosphate + H+ + Sphingosine in the cytoplasm. Sphingomyelinase, encoded by Smpd2.
- ATP + Phytosphingosine + 88399.7 prot_O88885 -> ADP + H+ + Phytosphingosine-1-Phosphate in the cytoplasm. Sphingosine Kinase 1, encoded by Sphk1.
- Phytosphingosine-1-Phosphate + 0.912804 prot_standard -> Ethanolamine Phosphate + 2-Hydroxyhexadecanal in the cytoplasm. Sphingosine-1-Phosphate Lyase 1 (Phytosphingosine-1-Phosphate, Cytosol), no gene assigned.
- ATP [nucleus] + 214.875 prot_A0A1B0GS43 [cytoplasm] + Sphingosine [nucleus] -> ADP [nucleus] + H+ [nucleus] + Sphingosine 1-Phosphate [nucleus]. Sphingosine Kinase 2, encoded by Sphk2.
- ATP [nucleus] + 281.455 prot_A0A1B0GS43 [cytoplasm] + Sphinganine [nucleus] -> ADP [nucleus] + H+ [nucleus] + (2S,3R)-2-Azaniumyl-3-Hydroxyoctadecyl Phosphate [nucleus]. Sphingosine Kinase 2, encoded by Sphk2.
- H2O [nucleus] + 0.487386 prot_Q3US57 [cytoplasm] + Sphingomyelin [nucleus] -> Choline Phosphate [nucleus] + N-Acylsphingosine [nucleus] + H+ [nucleus]. Neutral Sphingomyelinase, encoded by Smpd3.
- N-Acylsphingosine [endoplasmic_reticulum] + 259.701 prot_O88693 [cytoplasm] + Uridine-5'-Diphosphate-Glucose [endoplasmic_reticulum] -> D-Glucosyl-N-Acylsphingosine [endoplasmic_reticulum] + H+ [endoplasmic_reticulum] + Uridine Diphosphate [endoplasmic_reticulum]. Ceramide glucosyltransferase, encoded by Ugcg.
- D-Glucosyl-N-Acylsphingosine [endoplasmic_reticulum] + 0.00372633 prot_A0A2I3BRI4 [cytoplasm] + Uridine-5'-Diphosphate-D-Galactose [endoplasmic_reticulum] -> Galactosyl Glucosyl Ceramide [endoplasmic_reticulum] + H+ [endoplasmic_reticulum] + Uridine Diphosphate [endoplasmic_reticulum]. HMR 0765, encoded by Glt8d1.
- D-Glucosyl-N-Acylsphingosine [endoplasmic_reticulum] + 145.517 prot_B1ASJ2 [cytoplasm] + Uridine-5'-Diphosphate-D-Galactose [endoplasmic_reticulum] -> Galactosyl Glucosyl Ceramide [endoplasmic_reticulum] + H+ [endoplasmic_reticulum] + Uridine Diphosphate [endoplasmic_reticulum]. HMR 0765, encoded by B4galt2.
- D-Glucosyl-N-Acylsphingosine [endoplasmic_reticulum] + 136.375 prot_Q14BT6 [cytoplasm] + Uridine-5'-Diphosphate-D-Galactose [endoplasmic_reticulum] -> Galactosyl Glucosyl Ceramide [endoplasmic_reticulum] + H+ [endoplasmic_reticulum] + Uridine Diphosphate [endoplasmic_reticulum]. HMR 0765, encoded by A4gnt.
- D-Glucosyl-N-Acylsphingosine [endoplasmic_reticulum] + 155.323 prot_Q3TPM8 [cytoplasm] + Uridine-5'-Diphosphate-D-Galactose [endoplasmic_reticulum] -> Galactosyl Glucosyl Ceramide [endoplasmic_reticulum] + H+ [endoplasmic_reticulum] + Uridine Diphosphate [endoplasmic_reticulum]. HMR 0765, encoded by B4galt6.
- D-Glucosyl-N-Acylsphingosine [endoplasmic_reticulum] + 215.427 prot_Q8BTP0 [cytoplasm] + Uridine-5'-Diphosphate-D-Galactose [endoplasmic_reticulum] -> Galactosyl Glucosyl Ceramide [endoplasmic_reticulum] + H+ [endoplasmic_reticulum] + Uridine Diphosphate [endoplasmic_reticulum]. HMR 0765, encoded by Pigz.
- D-Glucosyl-N-Acylsphingosine [endoplasmic_reticulum] + 0.0132211 prot_F6U4D1 [cytoplasm] + Uridine-5'-Diphosphate-D-Galactose [endoplasmic_reticulum] -> Galactosyl Glucosyl Ceramide [endoplasmic_reticulum] + H+ [endoplasmic_reticulum] + Uridine Diphosphate [endoplasmic_reticulum]. HMR 0765, encoded by Glt8d2.
- D-Glucosyl-N-Acylsphingosine [endoplasmic_reticulum] + 2.39113 prot_Q3UW35 [cytoplasm] + Uridine-5'-Diphosphate-D-Galactose [endoplasmic_reticulum] -> Galactosyl Glucosyl Ceramide [endoplasmic_reticulum] + H+ [endoplasmic_reticulum] + Uridine Diphosphate [endoplasmic_reticulum]. HMR 0765, encoded by B4galt4.
- D-Glucosyl-N-Acylsphingosine [endoplasmic_reticulum] + 0.090107 prot_F8WK01 [cytoplasm] + Uridine-5'-Diphosphate-D-Galactose [endoplasmic_reticulum] -> Galactosyl Glucosyl Ceramide [endoplasmic_reticulum] + H+ [endoplasmic_reticulum] + Uridine Diphosphate [endoplasmic_reticulum]. HMR 0765, encoded by Gcnt7.
- D-Glucosyl-N-Acylsphingosine [endoplasmic_reticulum] + 2075.83 prot_A0A1S6GWK0 [cytoplasm] + Uridine-5'-Diphosphate-D-Galactose [endoplasmic_reticulum] -> Galactosyl Glucosyl Ceramide [endoplasmic_reticulum] + H+ [endoplasmic_reticulum] + Uridine Diphosphate [endoplasmic_reticulum]. HMR 0765, encoded by Stt3a.
- D-Glucosyl-N-Acylsphingosine [endoplasmic_reticulum] + 0.0244335 prot_B0LAE5 [cytoplasm] + Uridine-5'-Diphosphate-D-Galactose [endoplasmic_reticulum] -> Galactosyl Glucosyl Ceramide [endoplasmic_reticulum] + H+ [endoplasmic_reticulum] + Uridine Diphosphate [endoplasmic_reticulum]. HMR 0765, encoded by Uggt1.
- D-Glucosyl-N-Acylsphingosine [endoplasmic_reticulum] + 393.882 prot_A0A1D5RMF7 [cytoplasm] + Uridine-5'-Diphosphate-D-Galactose [endoplasmic_reticulum] -> Galactosyl Glucosyl Ceramide [endoplasmic_reticulum] + H+ [endoplasmic_reticulum] + Uridine Diphosphate [endoplasmic_reticulum]. HMR 0765, encoded by B4galnt3.
- D-Glucosyl-N-Acylsphingosine [endoplasmic_reticulum] + 0.0013109 prot_D3Z065 [cytoplasm] + Uridine-5'-Diphosphate-D-Galactose [endoplasmic_reticulum] -> Galactosyl Glucosyl Ceramide [endoplasmic_reticulum] + H+ [endoplasmic_reticulum] + Uridine Diphosphate [endoplasmic_reticulum]. HMR 0765, encoded by B4galt7.
- D-Glucosyl-N-Acylsphingosine [endoplasmic_reticulum] + 172.878 prot_Q8C2R7 [cytoplasm] + Uridine-5'-Diphosphate-D-Galactose [endoplasmic_reticulum] -> Galactosyl Glucosyl Ceramide [endoplasmic_reticulum] + H+ [endoplasmic_reticulum] + Uridine Diphosphate [endoplasmic_reticulum]. HMR 0765, encoded by Pigm.
- D-Glucosyl-N-Acylsphingosine [endoplasmic_reticulum] + 0.0350412 prot_Q80XU6 [cytoplasm] + Uridine-5'-Diphosphate-D-Galactose [endoplasmic_reticulum] -> Galactosyl Glucosyl Ceramide [endoplasmic_reticulum] + H+ [endoplasmic_reticulum] + Uridine Diphosphate [endoplasmic_reticulum]. HMR 0765, encoded by Ogt.
- D-Glucosyl-N-Acylsphingosine [endoplasmic_reticulum] + 95343.7 prot_Q8VI38 [cytoplasm] + Uridine-5'-Diphosphate-D-Galactose [endoplasmic_reticulum] -> Galactosyl Glucosyl Ceramide [endoplasmic_reticulum] + H+ [endoplasmic_reticulum] + Uridine Diphosphate [endoplasmic_reticulum]. HMR 0765, encoded by Gbgt1.
- D-Glucosyl-N-Acylsphingosine [endoplasmic_reticulum] + 63.2188 prot_A0A087WQY3 [cytoplasm] + Uridine-5'-Diphosphate-D-Galactose [endoplasmic_reticulum] -> Galactosyl Glucosyl Ceramide [endoplasmic_reticulum] + H+ [endoplasmic_reticulum] + Uridine Diphosphate [endoplasmic_reticulum]. HMR 0765, encoded by B3gnt7.
- D-Glucosyl-N-Acylsphingosine [endoplasmic_reticulum] + 155.604 prot_Q9JMK0 [cytoplasm] + Uridine-5'-Diphosphate-D-Galactose [endoplasmic_reticulum] -> Galactosyl Glucosyl Ceramide [endoplasmic_reticulum] + H+ [endoplasmic_reticulum] + Uridine Diphosphate [endoplasmic_reticulum]. HMR 0765, encoded by B4galt5.
- D-Glucosyl-N-Acylsphingosine [endoplasmic_reticulum] + 0.385159 prot_A0A0A6YXE7 [cytoplasm] + Uridine-5'-Diphosphate-D-Galactose [endoplasmic_reticulum] -> Galactosyl Glucosyl Ceramide [endoplasmic_reticulum] + H+ [endoplasmic_reticulum] + Uridine Diphosphate [endoplasmic_reticulum]. HMR 0765, encoded by B4galt3.
- D-Glucosyl-N-Acylsphingosine [endoplasmic_reticulum] + 170.469 prot_O54905 [cytoplasm] + Uridine-5'-Diphosphate-D-Galactose [endoplasmic_reticulum] -> Galactosyl Glucosyl Ceramide [endoplasmic_reticulum] + H+ [endoplasmic_reticulum] + Uridine Diphosphate [endoplasmic_reticulum]. HMR 0765, encoded by B3galt2.
- D-Glucosyl-N-Acylsphingosine [endoplasmic_reticulum] + 48.5694 prot_A0A1Y7VK56 [cytoplasm] + Uridine-5'-Diphosphate-D-Galactose [endoplasmic_reticulum] -> Galactosyl Glucosyl Ceramide [endoplasmic_reticulum] + H+ [endoplasmic_reticulum] + Uridine Diphosphate [endoplasmic_reticulum]. HMR 0765, encoded by B3galnt2.
- D-Glucosyl-N-Acylsphingosine [endoplasmic_reticulum] + 0.0700268 prot_Q8BLG5 [cytoplasm] + Uridine-5'-Diphosphate-D-Galactose [endoplasmic_reticulum] -> Galactosyl Glucosyl Ceramide [endoplasmic_reticulum] + H+ [endoplasmic_reticulum] + Uridine Diphosphate [endoplasmic_reticulum]. HMR 0765, encoded by Poglut1.
- D-Glucosyl-N-Acylsphingosine [endoplasmic_reticulum] + 2255.62 prot_A0A0R4J0D3 [cytoplasm] + Uridine-5'-Diphosphate-D-Galactose [endoplasmic_reticulum] -> Galactosyl Glucosyl Ceramide [endoplasmic_reticulum] + H+ [endoplasmic_reticulum] + Uridine Diphosphate [endoplasmic_reticulum]. HMR 0765, encoded by Stt3b.
- D-Glucosyl-N-Acylsphingosine [endoplasmic_reticulum] + 191.062 prot_Q7TPN3 [cytoplasm] + Uridine-5'-Diphosphate-D-Galactose [endoplasmic_reticulum] -> Galactosyl Glucosyl Ceramide [endoplasmic_reticulum] + H+ [endoplasmic_reticulum] + Uridine Diphosphate [endoplasmic_reticulum]. HMR 0765, encoded by Pigv.
- D-Glucosyl-N-Acylsphingosine [endoplasmic_reticulum] + 0.108167 prot_A2A615 [cytoplasm] + Uridine-5'-Diphosphate-D-Galactose [endoplasmic_reticulum] -> Galactosyl Glucosyl Ceramide [endoplasmic_reticulum] + H+ [endoplasmic_reticulum] + Uridine Diphosphate [endoplasmic_reticulum]. HMR 0765, encoded by B4galnt2.
- D-Glucosyl-N-Acylsphingosine [endoplasmic_reticulum] + 0.123241 prot_Q765H6 [cytoplasm] + Uridine-5'-Diphosphate-D-Galactose [endoplasmic_reticulum] -> Galactosyl Glucosyl Ceramide [endoplasmic_reticulum] + H+ [endoplasmic_reticulum] + Uridine Diphosphate [endoplasmic_reticulum]. HMR 0765, encoded by Mgat5b.
- D-Glucosyl-N-Acylsphingosine [endoplasmic_reticulum] + 80.5903 prot_G3UWI7 [cytoplasm] + Uridine-5'-Diphosphate-D-Galactose [endoplasmic_reticulum] -> Galactosyl Glucosyl Ceramide [endoplasmic_reticulum] + H+ [endoplasmic_reticulum] + Uridine Diphosphate [endoplasmic_reticulum]. HMR 0765, encoded by B3gnt2.
- D-Glucosyl-N-Acylsphingosine [endoplasmic_reticulum] + 131.92 prot_O54904 [cytoplasm] + Uridine-5'-Diphosphate-D-Galactose [endoplasmic_reticulum] -> Galactosyl Glucosyl Ceramide [endoplasmic_reticulum] + H+ [endoplasmic_reticulum] + Uridine Diphosphate [endoplasmic_reticulum]. HMR 0765, encoded by B3galt1.
- D-Glucosyl-N-Acylsphingosine [endoplasmic_reticulum] + 145.976 prot_O88819 [cytoplasm] + Uridine-5'-Diphosphate-D-Galactose [endoplasmic_reticulum] -> Galactosyl Glucosyl Ceramide [endoplasmic_reticulum] + H+ [endoplasmic_reticulum] + Uridine Diphosphate [endoplasmic_reticulum]. HMR 0765, encoded by Fut9.
- D-Glucosyl-N-Acylsphingosine [endoplasmic_reticulum] + 6.44757 prot_Q5F2L2 [cytoplasm] + Uridine-5'-Diphosphate-D-Galactose [endoplasmic_reticulum] -> Galactosyl Glucosyl Ceramide [endoplasmic_reticulum] + H+ [endoplasmic_reticulum] + Uridine Diphosphate [endoplasmic_reticulum]. HMR 0765, encoded by Pofut3.
- D-Glucosyl-N-Acylsphingosine [endoplasmic_reticulum] + 141.125 prot_Q3U129 [cytoplasm] + Uridine-5'-Diphosphate-D-Galactose [endoplasmic_reticulum] -> Galactosyl Glucosyl Ceramide [endoplasmic_reticulum] + H+ [endoplasmic_reticulum] + Uridine Diphosphate [endoplasmic_reticulum]. HMR 0765, encoded by Qtgal.
- D-Glucosyl-N-Acylsphingosine [endoplasmic_reticulum] + 62.5753 prot_Q1RLK6 [cytoplasm] + Uridine-5'-Diphosphate-D-Galactose [endoplasmic_reticulum] -> Galactosyl Glucosyl Ceramide [endoplasmic_reticulum] + H+ [endoplasmic_reticulum] + Uridine Diphosphate [endoplasmic_reticulum]. HMR 0765, encoded by B3gnt4.
- D-Glucosyl-N-Acylsphingosine [endoplasmic_reticulum] + 152.479 prot_Q8BGY6 [cytoplasm] + Uridine-5'-Diphosphate-D-Galactose [endoplasmic_reticulum] -> Galactosyl Glucosyl Ceramide [endoplasmic_reticulum] + H+ [endoplasmic_reticulum] + Uridine Diphosphate [endoplasmic_reticulum]. HMR 0765, encoded by B3gnt5.
- D-Glucosyl-N-Acylsphingosine [endoplasmic_reticulum] + 0.0189674 prot_A0A0U1RPU4 [cytoplasm] + Uridine-5'-Diphosphate-D-Galactose [endoplasmic_reticulum] -> Galactosyl Glucosyl Ceramide [endoplasmic_reticulum] + H+ [endoplasmic_reticulum] + Uridine Diphosphate [endoplasmic_reticulum]. HMR 0765, encoded by B3gnt8.
- D-Glucosyl-N-Acylsphingosine [endoplasmic_reticulum] + 219.167 prot_Q9JJQ0 [cytoplasm] + Uridine-5'-Diphosphate-D-Galactose [endoplasmic_reticulum] -> Galactosyl Glucosyl Ceramide [endoplasmic_reticulum] + H+ [endoplasmic_reticulum] + Uridine Diphosphate [endoplasmic_reticulum]. HMR 0765, encoded by Pigb.
- D-Glucosyl-N-Acylsphingosine [endoplasmic_reticulum] + 148.028 prot_Q3UNJ7 [cytoplasm] + Uridine-5'-Diphosphate-D-Galactose [endoplasmic_reticulum] -> Galactosyl Glucosyl Ceramide [endoplasmic_reticulum] + H+ [endoplasmic_reticulum] + Uridine Diphosphate [endoplasmic_reticulum]. HMR 0765, encoded by B3gnt3.
- D-Glucosyl-N-Acylsphingosine [endoplasmic_reticulum] + 154.497 prot_Q11131 [cytoplasm] + Uridine-5'-Diphosphate-D-Galactose [endoplasmic_reticulum] -> Galactosyl Glucosyl Ceramide [endoplasmic_reticulum] + H+ [endoplasmic_reticulum] + Uridine Diphosphate [endoplasmic_reticulum]. HMR 0765, encoded by Fut7.
- D-Glucosyl-N-Acylsphingosine [endoplasmic_reticulum] + 0.0209965 prot_A0A1B0GR40 [cytoplasm] + Uridine-5'-Diphosphate-D-Galactose [endoplasmic_reticulum] -> Galactosyl Glucosyl Ceramide [endoplasmic_reticulum] + H+ [endoplasmic_reticulum] + Uridine Diphosphate [endoplasmic_reticulum]. HMR 0765, encoded by B4galnt4.
- D-Glucosyl-N-Acylsphingosine [endoplasmic_reticulum] + 124.875 prot_Q9JI67 [cytoplasm] + Uridine-5'-Diphosphate-D-Galactose [endoplasmic_reticulum] -> Galactosyl Glucosyl Ceramide [endoplasmic_reticulum] + H+ [endoplasmic_reticulum] + Uridine Diphosphate [endoplasmic_reticulum]. HMR 0765, encoded by B3galt5.
- D-Glucosyl-N-Acylsphingosine [endoplasmic_reticulum] + 192.215 prot_Q8BHT6 [cytoplasm] + Uridine-5'-Diphosphate-D-Galactose [endoplasmic_reticulum] -> Galactosyl Glucosyl Ceramide [endoplasmic_reticulum] + H+ [endoplasmic_reticulum] + Uridine Diphosphate [endoplasmic_reticulum]. HMR 0765, encoded by B3glct.
- D-Glucosyl-N-Acylsphingosine [endoplasmic_reticulum] + 188.948 prot_Q921Q3 [cytoplasm] + Uridine-5'-Diphosphate-D-Galactose [endoplasmic_reticulum] -> Galactosyl Glucosyl Ceramide [endoplasmic_reticulum] + H+ [endoplasmic_reticulum] + Uridine Diphosphate [endoplasmic_reticulum]. HMR 0765, encoded by Alg1.
- D-Glucosyl-N-Acylsphingosine [endoplasmic_reticulum] + 171.809 prot_Q11127 [cytoplasm] + Uridine-5'-Diphosphate-D-Galactose [endoplasmic_reticulum] -> Galactosyl Glucosyl Ceramide [endoplasmic_reticulum] + H+ [endoplasmic_reticulum] + Uridine Diphosphate [endoplasmic_reticulum]. HMR 0765, encoded by Fut4.
- D-Glucosyl-N-Acylsphingosine [endoplasmic_reticulum] + 192.823 prot_B2RRR9 [cytoplasm] + Uridine-5'-Diphosphate-D-Galactose [endoplasmic_reticulum] -> Galactosyl Glucosyl Ceramide [endoplasmic_reticulum] + H+ [endoplasmic_reticulum] + Uridine Diphosphate [endoplasmic_reticulum]. HMR 0765, encoded by Pofut4.
- D-Glucosyl-N-Acylsphingosine [endoplasmic_reticulum] + 174658 prot_Q3USF0 [cytoplasm] + Uridine-5'-Diphosphate-D-Galactose [endoplasmic_reticulum] -> Galactosyl Glucosyl Ceramide [endoplasmic_reticulum] + H+ [endoplasmic_reticulum] + Uridine Diphosphate [endoplasmic_reticulum]. HMR 0765, encoded by B3gnt6.
- D-Glucosyl-N-Acylsphingosine [endoplasmic_reticulum] + 128.753 prot_Q2NKH9 [cytoplasm] + Uridine-5'-Diphosphate-D-Galactose [endoplasmic_reticulum] -> Galactosyl Glucosyl Ceramide [endoplasmic_reticulum] + H+ [endoplasmic_reticulum] + Uridine Diphosphate [endoplasmic_reticulum]. HMR 0765, encoded by Glt6d1.
- D-Glucosyl-N-Acylsphingosine [endoplasmic_reticulum] + 260.799 prot_Q91X88 [cytoplasm] + Uridine-5'-Diphosphate-D-Galactose [endoplasmic_reticulum] -> Galactosyl Glucosyl Ceramide [endoplasmic_reticulum] + H+ [endoplasmic_reticulum] + Uridine Diphosphate [endoplasmic_reticulum]. HMR 0765, encoded by Pomgnt1.
- D-Glucosyl-N-Acylsphingosine [endoplasmic_reticulum] + 0.0803136 prot_Q9D4R2 [cytoplasm] + Uridine-5'-Diphosphate-D-Galactose [endoplasmic_reticulum] -> Galactosyl Glucosyl Ceramide [endoplasmic_reticulum] + H+ [endoplasmic_reticulum] + Uridine Diphosphate [endoplasmic_reticulum]. HMR 0765, encoded by Mgat4d.
- D-Glucosyl-N-Acylsphingosine [endoplasmic_reticulum] + 0.0296697 prot_F8WI62 [cytoplasm] + Uridine-5'-Diphosphate-D-Galactose [endoplasmic_reticulum] -> Galactosyl Glucosyl Ceramide [endoplasmic_reticulum] + H+ [endoplasmic_reticulum] + Uridine Diphosphate [endoplasmic_reticulum]. HMR 0765, encoded by B3gnt9.
- D-Glucosyl-N-Acylsphingosine [endoplasmic_reticulum] + 0.0153913 prot_Q05CE5 [cytoplasm] + Uridine-5'-Diphosphate-D-Galactose [endoplasmic_reticulum] -> Galactosyl Glucosyl Ceramide [endoplasmic_reticulum] + H+ [endoplasmic_reticulum] + Uridine Diphosphate [endoplasmic_reticulum]. HMR 0765, encoded by B4galt1.
- D-Glucosyl-N-Acylsphingosine [endoplasmic_reticulum] + 0.0221317 prot_F6X3X7 [cytoplasm] + Uridine-5'-Diphosphate-D-Galactose [endoplasmic_reticulum] -> Galactosyl Glucosyl Ceramide [endoplasmic_reticulum] + H+ [endoplasmic_reticulum] + Uridine Diphosphate [endoplasmic_reticulum]. HMR 0765, encoded by Uggt2.
- D-Glucosyl-N-Acylsphingosine [endoplasmic_reticulum] + 4.12992 prot_Q497P0 [cytoplasm] + Uridine-5'-Diphosphate-D-Galactose [endoplasmic_reticulum] -> Galactosyl Glucosyl Ceramide [endoplasmic_reticulum] + H+ [endoplasmic_reticulum] + Uridine Diphosphate [endoplasmic_reticulum]. HMR 0765, encoded by Galntl5.
- D-Glucosyl-N-Acylsphingosine [endoplasmic_reticulum] + 6.03738 prot_Q80VA0 [cytoplasm] + Uridine-5'-Diphosphate-D-Galactose [endoplasmic_reticulum] -> Galactosyl Glucosyl Ceramide [endoplasmic_reticulum] + H+ [endoplasmic_reticulum] + Uridine Diphosphate [endoplasmic_reticulum]. HMR 0765, encoded by Galnt7.